superpathway of chorismate metabolism in an organism or community that the file does not name
Subsystem of bin62.mdl (vicru93/Community-scale-metabolic-modelling-in-AD), a genome-scale metabolic model of an organism or community that the file does not name. It holds 3 reactions.
The model file names no subsystems; reactions are grouped by the subsystem or pathway that their identifiers have in BiGG, VMH, KEGG or MetaCyc, so a group may be only a fragment of its pathway.

1. 1,4-dihydroxy-2-naphthoate octaprenyltransferase (rxn08333_c0), EC 2.5.1.74
   1-4-Dihydroxy-2-naphthoate + Farnesylfarnesylgeraniol → 2-Demethylmenaquinol 8 + CO2 + PPi  (cytosol)
   Rhea 30100; MetaNetX MNXR97408

2. 5-demethylubiquinone-8 methyltransferase (rxn08353_c0), EC 2.1.1.64
   2-Octaprenyl-3-methyl-5-hydroxy-6-methoxy-1,4-benzoquinol + S-Adenosyl-L-methionine → S-Adenosyl-homocysteine + H+ + Ubiquinol-8  (cytosol)
   MetaNetX MNXR97527

3. 2-Octaprenyl-6-methoxy-benzoquinol methylase (rxn09039_c0), EC 2.1.1.201
   S-Adenosyl-L-methionine + 2-Octaprenyl-6-methoxy-1,4-benzoquinol → S-Adenosyl-homocysteine + H+ + 2-Octaprenyl3-methyl-6-methoxy- 1,4-benzoquinol  (cytosol)
   MetaNetX MNXR115030